Metabolic pathways - Contarinia nasturtii (swede midge) (part 7 of 9)
KEGG pathway cns01100
Organism: Contarinia nasturtii (swede midge) (Eukaryotes > Animals > Insects > Diptera)
Genes are placed on KEGG's reference pathway by orthology. The organism may not use every step.

Further reactions:
  Chitobiose <=> N-Acetyl-D-glucosamine. Chitobiose + H2O <=> 2 N-Acetyl-D-glucosamine (R00022, EC 3.2.1.52). Catalysed by hexosaminidase: 116338012, Hexo1, Hexo2, 116350073.
  Uroporphyrinogen I <=> Coproporphyrinogen I. Uroporphyrinogen I <=> Coproporphyrinogen I + 4 CO2 (R04972, EC 4.1.1.37). Catalysed by uroporphyrinogen decarboxylase: Urod.
  Heme <=> Biliverdin. Heme + 3 [Reduced NADPH---hemoprotein reductase] + 3 Oxygen <=> Biliverdin + CO + Fe2+ + 3 [Oxidized NADPH---hemoprotein reductase] + 3 H2O (R00311, EC 1.14.14.18). Catalysed by heme oxygenase 2: Ho (116351927).
  Heme <=> Cytochrome c. Cytochrome c <=> Apocytochrome c + Heme (R02480, EC 4.4.1.17). Catalysed by cytochrome c heme-lyase: Cchl (116337490).
  Heme <=> Heme O. Heme + H2O + trans,trans-Farnesyl diphosphate <=> Heme O + Diphosphate (R07411, EC 2.5.1.141). Catalysed by heme o synthase: Cox10 (116338025).
  Heme O <=> Heme A. Heme O + H2O + 2 Acceptor <=> Heme A + 2 Reduced acceptor (R07412, EC 1.17.99.9). Catalysed by heme a synthase: 116349963.
  L-Proline <=> Hydroxyproline. L-Proline + 2-Oxoglutarate + Oxygen <=> Hydroxyproline + Succinate + CO2 (R01252, EC 1.14.11.2). Catalysed by prolyl 4-hydroxylase: 116338623, 116347006.
  Hydroxyproline <=> L-1-Pyrroline-3-hydroxy-5-carboxylate. Hydroxyproline + NAD+ <=> L-1-Pyrroline-3-hydroxy-5-carboxylate + NADH + H+ (R03291, EC 1.5.1.2). Catalysed by pyrroline-5-carboxylate reductase: P5cr-2, P5cr.
  Hydroxyproline <=> L-1-Pyrroline-3-hydroxy-5-carboxylate. Hydroxyproline + NADP+ <=> L-1-Pyrroline-3-hydroxy-5-carboxylate + NADPH + H+ (R03293, EC 1.5.1.2). Catalysed by pyrroline-5-carboxylate reductase: P5cr-2, P5cr.
  alpha-D-Ribose 1-phosphate <=> D-Ribose 5-phosphate (R01057, EC 5.4.2.2). Catalysed by phosphoglucomutase: Pgm2a, Pgm1.
  UMP <=> Uridine. UMP + H2O <=> Uridine + Orthophosphate (R00963, EC 3.1.3.5). Catalysed by 5'-nucleotidase: 116340222, Nt5b; 5'-nucleotidase: 116338288, 116343471, 116343596, 116346205, 116346261, 116347090, 116348733, 116350361, 116350368, 116350370.
  UMP <=> Uridine. UTP + Uridine <=> UDP + UMP (R00967). Catalysed by uridine kinase: Uck.
  UMP <=> Uridine. GTP + Uridine <=> GDP + UMP (R00968, EC 2.7.1.48). Catalysed by uridine kinase: Uck.
  UMP <=> Uridine. ITP + Uridine <=> IDP + UMP (R00970). Catalysed by uridine kinase: Uck.
  UMP <=> Uridine. dGTP + Uridine <=> dGDP + UMP (R01880). Catalysed by uridine kinase: Uck.
  UMP <=> Uridine. dTTP + Uridine <=> dTDP + UMP (R02097). Catalysed by uridine kinase: Uck.
  UMP <=> Uridine. dCTP + Uridine <=> dCDP + UMP (R02327). Catalysed by uridine kinase: Uck.
  UMP <=> Uridine. dUTP + Uridine <=> dUDP + UMP (R02332). Catalysed by uridine kinase: Uck.
  Riboflavin <=> FMN. FMN + H2O <=> Riboflavin + Orthophosphate (R00548, EC 3.1.3.2). Catalysed by low molecular weight phosphotyrosine protein phosphatase: 116338530, 116347947; lysosomal acid phosphatase: 116336562, 116336918, 116336919, 116337101, 116337916, 116339917, 116343255, 116343303, 116343330, 116343448, 116344274, 116344771, 116344772, 116344916, 116344939, 116344940, 116346027, 116346276, 116346736, 116346737, 116347541, 116347542, 116347585, 116347586, 116347598, 116347833, 116348306, 116348984, 116349294, 116349296, 116349297, 116349328, 116349329, 116349369, 116350164, 116350171, 116350814, 116350987, 116351570, 116351874.
  Thiamin diphosphate <=> Thiamin triphosphate. Thiamin diphosphate + ADP <=> Thiamin triphosphate + AMP (R11319, EC 2.7.4.3). Catalysed by adenylate kinase: Ak1, Ak2.
  1-Phosphatidyl-D-myo-inositol <=> Inositol 1-phosphate. 1-Phosphatidyl-D-myo-inositol + H2O <=> Inositol 1-phosphate + 1,2-Diacyl-sn-glycerol (R03332, EC 3.1.4.11, 4.6.1.13). Catalysed by 1-phosphatidylinositol phosphodiesterase: 116340289; phosphatidylinositol phospholipase C, beta: Plc21C, norpA; phosphatidylinositol phospholipase C, epsilon: 116350949.
  Inositol 1-phosphate <=> myo-Inositol. Inositol 1-phosphate + H2O <=> myo-Inositol + Orthophosphate (R01185, EC 3.1.3.25). Catalysed by myo-inositol-1(or 4)-monophosphatase: 116340843, 116341009.
  myo-Inositol + CDP-diacylglycerol <=> 1-Phosphatidyl-D-myo-inositol. CDP-diacylglycerol + myo-Inositol <=> CMP + 1-Phosphatidyl-D-myo-inositol (R01802, EC 2.7.8.11). Catalysed by CDP-diacylglycerol--inositol 3-phosphatidyltransferase: Pis (116350693).
  1-Phosphatidyl-D-myo-inositol <=> 1-Phosphatidyl-1D-myo-inositol 3-phosphate. ATP + 1-Phosphatidyl-D-myo-inositol <=> ADP + 1-Phosphatidyl-1D-myo-inositol 3-phosphate (R03362, EC 2.7.1.137, 2.7.1.154). Catalysed by phosphatidylinositol 3-kinase: Pi3K59F (116349110); phosphatidylinositol-4-phosphate 3-kinase: Pi3K68D (116350892).
  1-Phosphatidyl-D-myo-inositol <=> 1-Phosphatidyl-1D-myo-inositol 4-phosphate. 1-Phosphatidyl-1D-myo-inositol 4-phosphate + H2O <=> 1-Phosphatidyl-D-myo-inositol + Orthophosphate (R11680, EC 3.1.3.-). Catalysed by phosphatidylinositol 4-phosphatase: Sac1 (116341968).
  1-Phosphatidyl-1D-myo-inositol 4-phosphate <=> 1-Phosphatidyl-D-myo-inositol 4,5-bisphosphate. 1-Phosphatidyl-D-myo-inositol 4,5-bisphosphate + H2O <=> 1-Phosphatidyl-1D-myo-inositol 4-phosphate + Orthophosphate (R04404, EC 3.1.3.36). Catalysed by inositol polyphosphate 5-phosphatase INPP5B/F: Ocrl (116352589); inositol polyphosphate 5-phosphatase INPP5E: INPP5E (116339095); synaptojanin: Synj (116350703).
  1-Phosphatidyl-1D-myo-inositol 4-phosphate <=> 1-Phosphatidyl-1D-myo-inositol 3,4-bisphosphate. ATP + 1-Phosphatidyl-1D-myo-inositol 4-phosphate <=> ADP + 1-Phosphatidyl-1D-myo-inositol 3,4-bisphosphate (R05795, EC 2.7.1.154). Catalysed by phosphatidylinositol-4-phosphate 3-kinase: Pi3K68D.
  1-Phosphatidyl-1D-myo-inositol 3,4-bisphosphate <=> 1-Phosphatidyl-1D-myo-inositol 3-phosphate. 1-Phosphatidyl-1D-myo-inositol 3,4-bisphosphate + H2O <=> 1-Phosphatidyl-1D-myo-inositol 3-phosphate + Orthophosphate (R07299, EC 3.1.3.66). Catalysed by inositol polyphosphate-4-phosphatase: 116343882.
  (GlcN)1 (Ino(acyl)-P)1 (Man)3 (EtN)1 (P)1 <=> (GlcN)1 (Ino(acyl)-P)1 (Man)4 (EtN)1 (P)1. Dolichyl phosphate D-mannose + G00149 <=> Dolichyl phosphate + G00140 (R07129, EC 2.4.1.-). Catalysed by GPI mannosyltransferase 4: PIG-Z (116347354).
  (GlcN)1 (Ino(acyl)-P)1 (Man)4 (EtN)1 (P)1 <=> (GlcN)1 (Ino(acyl)-P)1 (Man)4 (EtN)2 (P)2. Phosphatidylethanolamine + G00140 <=> 1,2-Diacyl-sn-glycerol + G00141 (R05923, EC 2.7.-.-). Catalysed by GPI ethanolamine phosphate transferase 2/3 subunit F: PIG-F; GPI ethanolamine phosphate transferase 3 subunit O: PIG-O.
  (GlcN)1 (Ino(acyl)-P)1 (Man)4 (EtN)2 (P)2 <=> (GlcN)1 (Ino(acyl)-P)1 (Man)4 (EtN)3 (P)3. Phosphatidylethanolamine + G00141 <=> 1,2-Diacyl-sn-glycerol + G00151 (R05924, EC 2.7.-.-). Catalysed by GPI ethanolamine phosphate transferase 2/3 subunit F: PIG-F; ethanolamine phosphate transferase 2 subunit G: PIG-G.
  2-Polyprenyl-6-methoxyphenol <=> 2-Polyprenyl-6-methoxy-1,4-benzoquinone. 2-Polyprenyl-6-methoxyphenol + Oxygen <=> 2-Polyprenyl-6-methoxy-1,4-benzoquinone + H2O (R08773, EC 1.14.13.-). Catalysed by 4-hydroxy-3-polyprenylbenzoate 5-hydroxylase / 2-methoxy-6-polyprenylphenol 4-hydroxylase: Coq6.
  2-Polyprenyl-6-methoxy-1,4-benzoquinone <=> 2-Polyprenyl-3-methyl-6-methoxy-1,4-benzoquinone. 2-Polyprenyl-6-methoxy-1,4-benzoquinone + S-Adenosyl-L-methionine <=> 2-Polyprenyl-3-methyl-6-methoxy-1,4-benzoquinone + S-Adenosyl-L-homocysteine (R08774). Catalysed by 2-methoxy-6-polyprenyl-1,4-benzoquinol methylase: Coq5.
  2-Polyprenyl-3-methyl-6-methoxy-1,4-benzoquinone <=> 2-Polyprenyl-3-methyl-5-hydroxy-6-methoxy-1,4-benzoquinone. 2-Polyprenyl-3-methyl-6-methoxy-1,4-benzoquinone + Reduced acceptor + Oxygen <=> 2-Polyprenyl-3-methyl-5-hydroxy-6-methoxy-1,4-benzoquinone + Acceptor + H2O (R08775, EC 1.14.13.-). Catalysed by 3-demethoxyubiquinol 3-hydroxylase: Coq7.
  L-Homocysteine <=> L-Methionine. S-Methyl-L-methionine + L-Homocysteine <=> 2 L-Methionine (R11063, EC 2.1.1.10). Catalysed by homocysteine S-methyltransferase: 116345989, 116348633.
  Sucrose <=> D-Glucose + D-Fructose. Sucrose + H2O <=> D-Fructose + D-Glucose (R00801, EC 3.2.1.20, 3.2.1.26). Catalysed by alpha-glucosidase: 116338655, 116340966, 116341572, 116341573, 116341601, 116341891, 116341892, 116341893, 116342281, 116343132, 116344237, 116347927, 116350046, 116350189, 116350266, 116350992, 116351347, 116351844, 116352145; beta-fructofuranosidase: 116336789, 116337167, 116339482, 116340311, 116340312, 116340313, 116344402, 116345225, 116345984, 116345985, 116347219, 116347221, 116350267, 116350993.
  alpha,alpha-Trehalose <=> D-Glucose. alpha,alpha-Trehalose + H2O <=> 2 D-Glucose (R00010, EC 3.2.1.28). Catalysed by alpha,alpha-trehalase: 116347266, 116352578.
  UDP-glucose <=> alpha,alpha'-Trehalose 6-phosphate. UDP-glucose + alpha-D-Glucose 6-phosphate <=> UDP + alpha,alpha'-Trehalose 6-phosphate (R02737, EC 2.4.1.15). Catalysed by trehalose 6-phosphate synthase/phosphatase: Tps1 (116341576).
  alpha,alpha'-Trehalose 6-phosphate <=> alpha,alpha-Trehalose. alpha,alpha'-Trehalose 6-phosphate + H2O <=> alpha,alpha-Trehalose + Orthophosphate (R02778, EC 3.1.3.12). Catalysed by trehalose 6-phosphate phosphatase: 116340726, 116340954, 116344023; trehalose 6-phosphate synthase/phosphatase: Tps1.
  UDP-glucuronate <=> D-Glucuronate. UDP-glucuronate + H2O <=> UDP + D-Glucuronate (R08615, EC 2.4.1.17). Catalysed by glucuronosyltransferase: 116336823, 116337234, 116337264, 116338942, 116339910, 116340528, 116341057, 116341971, 116342950, 116343238, 116345389, 116346043, 116346397, 116347346, 116347456, 116347721, 116348740, 116350747, 116350844, 116350845, 116351113, 116351127, 116351562, 116351563, 116351836.
  D-Glucuronolactone <=> D-Glucarate. D-Glucuronolactone + NAD+ + 2 H2O <=> D-Glucarate + NADH + H+ (R02957, EC 1.2.1.3). Catalysed by aldehyde dehydrogenase (NAD+): 116337138, 116346979, Aldh; aldehyde dehydrogenase family 7 member A1: Aldh7A1.
  L-Arabitol <=> L-Arabinose. L-Arabitol + NAD+ <=> L-Arabinose + NADH + H+ (R01758, EC 1.1.1.21). Catalysed by aldehyde reductase: 116336672, 116336673, 116337997, 116339650, 116339697, 116340713, 116340715, 116341859, 116347136, 116347138, 116348605, 116352184.
  L-Arabitol <=> L-Arabinose. L-Arabitol + NADP+ <=> L-Arabinose + NADPH + H+ (R01759, EC 1.1.1.21). Catalysed by aldehyde reductase: 116336672, 116336673, 116337997, 116339650, 116339697, 116340713, 116340715, 116341859, 116347136, 116347138, 116348605, 116352184.
  (GlcNAc)3 (Man)3 (Asn)1 <=> (GlcNAc)3 (LFuc)1 (Man)3 (Asn)1. GDP-L-fucose + G00014 <=> GDP + G10770 (R09319, EC 2.4.1.68). Catalysed by glycoprotein 6-alpha-L-fucosyltransferase: FucT6.
  (GlcNAc)3 (LFuc)1 (Man)3 (Asn)1 <=> (GlcNAc)3 (LFuc)2 (Man)3. GDP-L-fucose + G10770 <=> GDP + G05477 (R11318, EC 2.4.1.214). Catalysed by glycoprotein 3-alpha-L-fucosyltransferase: 116338840, 116341884, FucTA (116342793), 116346121, 116351383.
  (GlcNAc)3 (LFuc)2 (Man)3 <=> (GlcNAc)2 (LFuc)2 (Man)3 (Asn)1. G05477 + H2O <=> G10920 + N-Acetyl-D-glucosamine (R11317, EC 3.2.1.52). Catalysed by beta-hexosaminidase Fdl: 116337360.
  (GlcNAc)4 (Man)3 (Xyl)1 (Asn)1 <=> (GlcNAc)4 (LFuc)1 (Man)3 (Xyl)1 (Asn)1. GDP-L-fucose + G00179 <=> GDP + G13056 (R09318, EC 2.4.1.214). Catalysed by glycoprotein 3-alpha-L-fucosyltransferase: 116338840, 116341884, FucTA, 116346121, 116351383.
  Indole-3-acetaldehyde <=> Indole-3-acetate. Indole-3-acetaldehyde + NAD+ + H2O <=> Indole-3-acetate + NADH + H+ (R02678, EC 1.2.1.3). Catalysed by aldehyde dehydrogenase (NAD+): 116337138, 116346979, Aldh; aldehyde dehydrogenase family 7 member A1: Aldh7A1.
  3,4-Dihydroxy-L-phenylalanine <=> 3,4-Dihydroxyphenylacetaldehyde. 3,4-Dihydroxy-L-phenylalanine + Oxygen + H2O <=> 3,4-Dihydroxyphenylacetaldehyde + CO2 + Ammonia + Hydrogen peroxide (R11916, EC 4.1.1.107). Catalysed by 3,4-dihydroxyphenylacetaldehyde synthase: 116343658, 116343942.
  3,4-Dihydroxyphenylacetaldehyde <=> 3,4-Dihydroxyphenylacetate. 3,4-Dihydroxyphenylacetaldehyde + NAD+ + H2O <=> 3,4-Dihydroxyphenylacetate + NADH + H+ (R03300, EC 1.2.1.5). Catalysed by aldehyde dehydrogenase (NAD(P)+): Aldh-III.
  3,4-Dihydroxyphenylacetaldehyde <=> 3,4-Dihydroxyphenylacetate. 3,4-Dihydroxyphenylacetaldehyde + NADP+ + H2O <=> 3,4-Dihydroxyphenylacetate + NADPH + H+ (R03302, EC 1.2.1.5). Catalysed by aldehyde dehydrogenase (NAD(P)+): Aldh-III.
  Formylanthranilate <=> Anthranilate. Formylanthranilate + H2O <=> Formate + Anthranilate (R00988, EC 3.5.1.9). Catalysed by arylformamidase: 116340152.
  L-Kynurenine <=> 4-(2-Aminophenyl)-2,4-dioxobutanoate. L-Kynurenine + 2-Oxoglutarate <=> 4-(2-Aminophenyl)-2,4-dioxobutanoate + L-Glutamate (R01956, EC 2.6.1.7). Catalysed by kynurenine---oxoglutarate transaminase / cysteine-S-conjugate beta-lyase / glutamine---phenylpyruvate transaminase: 116345753, 116346654, 116346658.
  3-Hydroxyanthranilate <=> Cinnavalininate. 2 3-Hydroxyanthranilate + 4 Oxygen <=> Cinnavalininate + 2 Superoxide + 2 Hydrogen peroxide + 2 H+ (R02670, EC 1.11.1.6). Catalysed by catalase: 116337910.
  Nicotinate D-ribonucleotide <=> Nicotinate. Nicotinate D-ribonucleotide + Diphosphate + ADP + Orthophosphate <=> Nicotinate + 5-Phospho-alpha-D-ribose 1-diphosphate + ATP + H2O + H+ (R01724, EC 6.3.4.21). Catalysed by nicotinate phosphoribosyltransferase: Naprt (116343259).
  Nicotinate D-ribonucleotide <=> Nicotinate D-ribonucleoside. Nicotinate D-ribonucleotide + H2O <=> Nicotinate D-ribonucleoside + Orthophosphate (R03346, EC 3.1.3.5). Catalysed by 5'-nucleotidase: 116340222, Nt5b; 5'-nucleotidase: 116338288, 116343471, 116343596, 116346205, 116346261, 116347090, 116348733, 116350361, 116350368, 116350370.
  Nicotinate D-ribonucleoside <=> Nicotinate. Nicotinate D-ribonucleoside + Orthophosphate <=> Nicotinate + alpha-D-Ribose 1-phosphate + H+ (R02295, EC 2.4.2.1). Catalysed by purine-nucleoside phosphorylase: 116347870, 116349278, 116349994.
  Nicotinate D-ribonucleotide <=> Nicotinate D-ribonucleoside. Nicotinate D-ribonucleotide + ADP <=> Nicotinate D-ribonucleoside + ATP (R03347, EC 2.7.1.173). Catalysed by nicotinamide/nicotinate riboside kinase: 116342332.
  NAD+ <=> Nicotinamide. NAD+ + H2O <=> Nicotinamide + ADP-ribose (R00102, EC 3.2.2.6). Catalysed by NAD(+) hydrolase SARM1: Sarm (116339044).
  NAD+ <=> NADP+. ATP + NAD+ <=> ADP + NADP+ (R00104, EC 2.7.1.23). Catalysed by NAD+ kinase: 116341749, Nadk2 (116345242).
  NAD+ <=> Nicotinamide. NAD+ + Histone N6-acetyl-L-lysine + H2O <=> Nicotinamide + Histone-L-lysine + O-Acetyl-ADP-ribose + H+ (R10633, EC 2.3.1.286). Catalysed by NAD-dependent protein deacetylase sirtuin 1: Sirt1 (116344668); NAD-dependent protein deacetylase sirtuin 2: Sirt2 (116347633); NAD-dependent protein deacetylase/lipoamidase sirtuin 4: Sirt4 (116349128); NAD-dependent protein deacetylase sirtuin 6: Sirt6 (116350904); NAD-dependent protein deacetylase sirtuin 7: Sirt7 (116340850).
  NAD+ <=> Nicotinamide. NAD+ + Protein N6-acetyl-L-lysine + H2O <=> Nicotinamide + Protein lysine + O-Acetyl-ADP-ribose + H+ (R10634, EC 2.3.1.286). Catalysed by NAD-dependent protein deacetylase sirtuin 1: Sirt1; NAD-dependent protein deacetylase sirtuin 2: Sirt2; NAD-dependent protein deacetylase/lipoamidase sirtuin 4: Sirt4; NAD-dependent protein deacetylase sirtuin 6: Sirt6; NAD-dependent protein deacetylase sirtuin 7: Sirt7.
  NAD+ <=> NADP+. NADPH + NAD+ + H+ <=> NADP+ + NADH + H+ (R13176, EC 7.1.1.1). Catalysed by proton-translocating NAD(P)+ transhydrogenase: 116338626.
  dGDP <=> dGTP. dGTP + Pyruvate <=> dGDP + Phosphoenolpyruvate (R01858, EC 2.7.1.40). Catalysed by pyruvate kinase: 116337792.
  dGDP <=> dGMP. ATP + dGMP <=> ADP + dGDP (R02090, EC 2.7.4.8). Catalysed by guanylate kinase: 116348317.
  dCDP <=> dCMP. ATP + dCMP <=> ADP + dCDP (R01665, EC 2.7.4.14). Catalysed by UMP-CMP kinase: Dak1.
  Links Enzyme N6-(lipoyl)lysine + 4-Methyl-2-oxopentanoate and [Dihydrolipoyllysine-residue (2-methylpropanoyl)transferase] S-(3-methylbutanoyl)dihydrolipoyllysine. 4-Methyl-2-oxopentanoate + Enzyme N6-(lipoyl)lysine <=> [Dihydrolipoyllysine-residue (2-methylpropanoyl)transferase] S-(3-methylbutanoyl)dihydrolipoyllysine + CO2 (R01702, EC 1.2.4.4). Catalysed by 2-oxoisovalerate dehydrogenase E1 component subunit alpha: BckdhA; 2-oxoisovalerate dehydrogenase E1 component subunit beta: BckdhB.
  L-Arginine <=> N(omega)-Hydroxyarginine. L-Arginine + Oxygen + NADPH + H+ <=> N(omega)-Hydroxyarginine + NADP+ + H2O (R00558, EC 1.14.13.39). Catalysed by nitric-oxide synthase, brain: Nos (116341093).
  N(omega)-Hydroxyarginine <=> Nitric oxide. NADPH + 2 N(omega)-Hydroxyarginine + 2 Oxygen + H+ <=> NADP+ + 2 Nitric oxide + 2 L-Citrulline + 2 H2O (R00111, EC 1.14.13.39). Catalysed by nitric-oxide synthase, brain: Nos.
  4-Aminobutanoate <=> Homocarnosine. Homocarnosine + H2O <=> 4-Aminobutanoate + L-Histidine (R01992, EC 3.4.13.18). Catalysed by cytosolic nonspecific dipeptidase: Cndp2.
  D-Arginine <=> 5-Guanidino-2-oxopentanoate. D-Arginine + H2O + Oxygen <=> 5-Guanidino-2-oxopentanoate + Ammonia + Hydrogen peroxide (R02923, EC 1.4.3.3). Catalysed by D-amino-acid oxidase: Daao2.
  L-Citrulline <=> L-Arginine. 2 L-Arginine + 4 Oxygen + 3 NADPH + 3 H+ <=> 2 Nitric oxide + 2 L-Citrulline + 3 NADP+ + 4 H2O (R00557, EC 1.14.13.39). Catalysed by nitric-oxide synthase, brain: Nos.
  Pyridoxal phosphate <=> Pyridoxamine phosphate. Pyridoxamine phosphate + H2O + Oxygen <=> Pyridoxal phosphate + Ammonia + Hydrogen peroxide (R00277, EC 1.4.3.5). Catalysed by pyridoxamine 5'-phosphate oxidase: 116344608.
  Pyridoxamine phosphate <=> Pyridoxamine. ATP + Pyridoxamine <=> ADP + Pyridoxamine phosphate (R02493, EC 2.7.1.35). Catalysed by pyridoxine kinase: 116339110.
  Pyridoxamine phosphate <=> Pyridoxamine. Pyridoxamine + Orthophosphate <=> Pyridoxamine phosphate + H2O (R02494, EC 3.1.3.74). Catalysed by pyridoxal phosphate phosphatase PHOSPHO2: 116344215.
  D-Glucono-1,5-lactone <=> D-Glucose. D-Glucose + Quinone <=> D-Glucono-1,5-lactone + Hydroquinone (R00305, EC 1.1.5.9). Catalysed by glucose 1-dehydrogenase (FAD, quinone): Gld (116339623), 116349199.
  Androstenedione <=> 5alpha-Androstane-3,17-dione. 5alpha-Androstane-3,17-dione + NADP+ <=> Androstenedione + NADPH + H+ (R10242, EC 1.3.1.22). Catalysed by 3-oxo-5-alpha-steroid 4-dehydrogenase 3 / polyprenol reductase: 116348428.
  Androsterone <=> Androsterone glucuronide. Androsterone + UDP-glucuronate <=> Androsterone glucuronide + UDP (R02478, EC 2.4.1.17). Catalysed by glucuronosyltransferase: 116336823, 116337234, 116337264, 116338942, 116339910, 116340528, 116341057, 116341971, 116342950, 116343238, 116345389, 116346043, 116346397, 116347346, 116347456, 116347721, 116348740, 116350747, 116350844, 116350845, 116351113, 116351127, 116351562, 116351563, 116351836.
  Estrone <=> Estradiol-17beta. Estradiol-17beta + NAD+ <=> Estrone + NADH + H+ (R02352, EC 1.1.1.62). Catalysed by 17beta-estradiol 17-dehydrogenase / very-long-chain 3-oxoacyl-CoA reductase: spidey (116341934); 17beta-estradiol 17-dehydrogenase / 3alpha(17beta)-hydroxysteroid dehydrogenase (NAD+) / 3-oxoacyl-[acyl-carrier protein] reductase alpha subunit: 116338420.
  Testosterone <=> Androstenediol. Testosterone + H+ + NADH <=> Androstenediol + NAD+ (R02499, EC 1.1.1.145, 5.3.3.1). Catalysed by 3beta-hydroxy-Delta5-steroid dehydrogenase / steroid Delta-isomerase: 116347823.
  Estriol <=> 16alpha-Hydroxyestrone. Estriol + NAD+ <=> 16alpha-Hydroxyestrone + NADH + H+ (R04681, EC 1.1.1.62). Catalysed by 17beta-estradiol 17-dehydrogenase / very-long-chain 3-oxoacyl-CoA reductase: spidey; 17beta-estradiol 17-dehydrogenase / 3alpha(17beta)-hydroxysteroid dehydrogenase (NAD+) / 3-oxoacyl-[acyl-carrier protein] reductase alpha subunit: 116338420.
  Estriol <=> 16alpha-Hydroxyestrone. Estriol + NADP+ <=> 16alpha-Hydroxyestrone + NADPH + H+ (R04682, EC 1.1.1.62). Catalysed by 17beta-estradiol 17-dehydrogenase / very-long-chain 3-oxoacyl-CoA reductase: spidey; 17beta-estradiol 17-dehydrogenase / 3alpha(17beta)-hydroxysteroid dehydrogenase (NAD+) / 3-oxoacyl-[acyl-carrier protein] reductase alpha subunit: 116338420.
  Estrone <=> Estradiol-17beta. Estradiol-17beta + NADP+ <=> Estrone + NADPH + H+ (R02353, EC 1.1.1.62). Catalysed by 17beta-estradiol 17-dehydrogenase / very-long-chain 3-oxoacyl-CoA reductase: spidey; 17beta-estradiol 17-dehydrogenase / 3alpha(17beta)-hydroxysteroid dehydrogenase (NAD+) / 3-oxoacyl-[acyl-carrier protein] reductase alpha subunit: 116338420.
  Thymidine <=> dTMP. ATP + Thymidine <=> ADP + dTMP (R01567, EC 2.7.1.145). Catalysed by deoxynucleoside kinase: 116347604, 116350021, 116351806.
  Thymidine <=> dTMP. dTMP + H2O <=> Thymidine + Orthophosphate (R01569, EC 3.1.3.5, 3.1.3.89). Catalysed by 5'-nucleotidase: 116340222, Nt5b; 5'-deoxynucleotidase: 116340670; 5'-nucleotidase: 116338288, 116343471, 116343596, 116346205, 116346261, 116347090, 116348733, 116350361, 116350368, 116350370.
  Biotin <=> Biotinyl-5'-AMP. ATP + Biotin <=> Diphosphate + Biotinyl-5'-AMP (R01074, EC 6.3.4.10, 6.3.4.11, 6.3.4.15, 6.3.4.9). Catalysed by biotin---protein ligase: Hcs (116339785).
  Biotinyl-5'-AMP <=> Holo-[carboxylase]. Biotinyl-5'-AMP + Apo-[carboxylase] <=> AMP + Holo-[carboxylase] (R05145, EC 6.3.4.10, 6.3.4.11, 6.3.4.15, 6.3.4.9). Catalysed by biotin---protein ligase: Hcs.
  HCO3- <=> CO2. HCO3- + H+ <=> CO2 + H2O (R10092, EC 4.2.1.1). Catalysed by carbonic anhydrase: CAH1 (116338137), 116338539, 116345514, 116350246, 116350294, 116350400, 116351571; carbonic anhydrase: CAHbeta (116344922).
  Starch <=> Dextrin. Starch <=> Dextrin + Maltose (R02112, EC 3.2.1.1). Catalysed by alpha-amylase: 116341256, 116343992.
  Maltodextrin <=> Maltose. Maltodextrin + H2O <=> Maltose (R11262, EC 3.2.1.1). Catalysed by alpha-amylase: 116341256, 116343992.
  Maltose <=> D-Glucose. Maltose + H2O <=> 2 D-Glucose (R00028, EC 3.2.1.20). Catalysed by alpha-glucosidase: 116338655, 116340966, 116341572, 116341573, 116341601, 116341891, 116341892, 116341893, 116342281, 116343132, 116344237, 116347927, 116350046, 116350189, 116350266, 116350992, 116351347, 116351844, 116352145.
  S-Adenosyl-L-homocysteine <=> S-Adenosyl-L-methionine. S-Adenosyl-L-methionine + Glycine <=> S-Adenosyl-L-homocysteine + Sarcosine (R00367, EC 2.1.1.20). Catalysed by glycine N-methyltransferase: 116348230.
  6-Pyruvoyltetrahydropterin <=> 6-Lactoyl-5,6,7,8-tetrahydropterin. 6-Lactoyl-5,6,7,8-tetrahydropterin + NADP+ <=> 6-Pyruvoyltetrahydropterin + NADPH + H+ (R04285, EC 1.1.1.21). Catalysed by aldehyde reductase: 116336672, 116336673, 116337997, 116339650, 116339697, 116340713, 116340715, 116341859, 116347136, 116347138, 116348605, 116352184.
  6-Lactoyl-5,6,7,8-tetrahydropterin <=> Tetrahydrobiopterin. Tetrahydrobiopterin + NADP+ <=> 6-Lactoyl-5,6,7,8-tetrahydropterin + NADPH + H+ (R01813, EC 1.1.1.153). Catalysed by sepiapterin reductase: 116336684.
  Tetrahydrobiopterin <=> Dihydrobiopterin. Dihydrobiopterin + NADH + H+ <=> Tetrahydrobiopterin + NAD+ (R01793, EC 1.5.1.34). Catalysed by dihydropteridine reductase: Dhpr (116338049).
  7,8-Dihydrobiopterin <=> Sepiapterin. 7,8-Dihydrobiopterin + NADP+ <=> Sepiapterin + NADPH + H+ (R02975, EC 1.1.1.153). Catalysed by sepiapterin reductase: 116336684.
  Tetrahydrobiopterin <=> Dihydrobiopterin. Dihydrobiopterin + NADPH + H+ <=> Tetrahydrobiopterin + NADP+ (R01794, EC 1.5.1.34). Catalysed by dihydropteridine reductase: Dhpr.
  Tetrahydrobiopterin <=> 4a-Hydroxytetrahydrobiopterin. L-Phenylalanine + Tetrahydrobiopterin + Oxygen <=> L-Tyrosine + 4a-Hydroxytetrahydrobiopterin (R07211, EC 1.14.16.1). Catalysed by phenylalanine-4-hydroxylase: 116338417.
  Tetrahydrobiopterin <=> 4a-Hydroxytetrahydrobiopterin. L-Tyrosine + Tetrahydrobiopterin + Oxygen <=> 3,4-Dihydroxy-L-phenylalanine + 4a-Hydroxytetrahydrobiopterin (R07212, EC 1.14.16.2). Catalysed by tyrosine 3-monooxygenase: ple.
  Tetrahydrobiopterin <=> 4a-Hydroxytetrahydrobiopterin. L-Tryptophan + Tetrahydrobiopterin + Oxygen <=> 5-Hydroxy-L-tryptophan + 4a-Hydroxytetrahydrobiopterin (R07213, EC 1.14.16.4). Catalysed by tryptophan 5-monooxygenase: Trhn.
  Tetrahydrobiopterin <=> 6-(1'-Hydroxy-2'-oxopropyl)-tetrahydropterin. Tetrahydrobiopterin + NADP+ <=> 6-(1'-Hydroxy-2'-oxopropyl)-tetrahydropterin + NADPH + H+ (R11764, EC 1.1.1.21). Catalysed by aldehyde reductase: 116336672, 116336673, 116337997, 116339650, 116339697, 116340713, 116340715, 116341859, 116347136, 116347138, 116348605, 116352184.
  6-(1'-Hydroxy-2'-oxopropyl)-tetrahydropterin <=> 6-Pyruvoyltetrahydropterin. 6-(1'-Hydroxy-2'-oxopropyl)-tetrahydropterin + NADP+ <=> 6-Pyruvoyltetrahydropterin + NADPH + H+ (R11763, EC 1.1.1.153). Catalysed by sepiapterin reductase: 116336684.
  Tetrahydrobiopterin <=> 7,8-Dihydrobiopterin. Tetrahydrobiopterin + NADP+ <=> 7,8-Dihydrobiopterin + NADPH + H+ (R11765, EC 1.5.1.3). Catalysed by dihydrofolate reductase: 116351160, 116352151.
  N-Acetylneuraminate <=> N-Acetyl-D-mannosamine. N-Acetylneuraminate <=> N-Acetyl-D-mannosamine + Pyruvate (R01811, EC 4.1.3.3). Catalysed by N-acetylneuraminate lyase: 116340872, 116340926, 116341840, 116344459, 116347819, 116347961, 116350255.
  Very-long-chain acyl-CoA <=> Very-long-chain trans-2,3-dehydroacyl-CoA. Very-long-chain acyl-CoA + NADP+ <=> Very-long-chain trans-2,3-dehydroacyl-CoA + NADPH + H+ (R10828, EC 1.3.1.93). Catalysed by very-long-chain enoyl-CoA reductase: Sc2 (116351695).
  Sphinganine <=> Sphinganine 1-phosphate. ATP + Sphinganine <=> ADP + Sphinganine 1-phosphate (R02976, EC 2.7.1.91). Catalysed by sphingosine kinase: 116345651.
  Sphinganine 1-phosphate <=> Ethanolamine phosphate. Sphinganine 1-phosphate <=> Ethanolamine phosphate + Hexadecanal (R02464, EC 4.1.2.27). Catalysed by sphinganine-1-phosphate aldolase: Sply.
  Ethanolamine phosphate <=> Acetaldehyde. Ethanolamine phosphate + H2O <=> Acetaldehyde + Ammonia + Orthophosphate (R00748, EC 4.2.3.2). Catalysed by ethanolamine-phosphate phospho-lyase: 116344808.
  Sphinganine <=> Sphinganine 1-phosphate. Sphinganine 1-phosphate + H2O <=> Sphinganine + Orthophosphate (R06520, EC 3.1.3.4). Catalysed by phospholipid phosphatase: 116347901, 116352128; sphingosine-1-phosphate phosphotase 2: 116337008.
  N-Acylsphingosine <=> Ceramide 1-phosphate. ATP + N-Acylsphingosine <=> ADP + Ceramide 1-phosphate (R01495, EC 2.7.1.138). Catalysed by ceramide kinase: 116350882.
  N-Acylsphingosine <=> Sphingosine. Acyl-CoA + Sphingosine <=> CoA + N-Acylsphingosine (R01496, EC 2.3.1.291). Catalysed by sphingoid base N-palmitoyltransferase: 116349858.
  Sphingosine <=> Sphingosine 1-phosphate. Sphingosine 1-phosphate + H2O <=> Sphingosine + Orthophosphate (R06521, EC 3.1.3.4). Catalysed by phospholipid phosphatase: 116347901, 116352128; sphingosine-1-phosphate phosphotase 2: 116337008.
  N-Acylsphingosine <=> Glucosylceramide. Glucosylceramide + H2O <=> D-Glucose + N-Acylsphingosine (R01498, EC 3.2.1.45). Catalysed by glucosylceramidase: 116339431, 116339914, 116339915, 116339916, 116343703; non-lysosomal glucosylceramidase: 116339699.
  N-Acylsphingosine <=> Sphingomyelin. Sphingomyelin + H2O <=> N-Acylsphingosine + Choline phosphate (R02541, EC 3.1.4.12). Catalysed by sphingomyelin phosphodiesterase: 116341359, 116343806; sphingomyelin phosphodiesterase 2: nSMase (116340888); sphingomyelin phosphodiesterase 4: 116338838.
  N-Acylsphingosine <=> Ceramide 1-phosphate. Ceramide 1-phosphate + H2O <=> N-Acylsphingosine + Orthophosphate (R06522, EC 3.1.3.4). Catalysed by phospholipid phosphatase: 116347901, 116352128; sphingosine-1-phosphate phosphotase 2: 116337008.
  N-Acylsphingosine <=> Sphingomyelin. N-Acylsphingosine + Phosphatidylcholine <=> Sphingomyelin + 1,2-Diacyl-sn-glycerol (R08969, EC 2.7.8.27). Catalysed by sphingomyelin synthase / ceramide phosphoethanolamine synthase / phosphatidylethanolamine phospholipase C: 116344803.
  S-(Hydroxymethyl)glutathione <=> S-Formylglutathione. S-(Hydroxymethyl)glutathione + NAD+ <=> S-Formylglutathione + NADH + H+ (R06983, EC 1.1.1.284). Catalysed by S-(hydroxymethyl)glutathione dehydrogenase / alcohol dehydrogenase: Fdh.
  S-Formylglutathione <=> Formate. S-Formylglutathione + H2O <=> Formate + Glutathione (R00527, EC 3.1.2.12). Catalysed by S-formylglutathione hydrolase: 116350681.
  (GlcNAc)2 (Man)5 (Asn)1 <=> (GlcNAc)3 (Man)5 (Asn)1. UDP-N-acetyl-D-glucosamine + G00012 <=> UDP + G00013 (R05983, EC 2.4.1.101). Catalysed by alpha-1,3-mannosyl-glycoprotein beta-1,2-N-acetylglucosaminyltransferase: 116351915.
  (GalNAc)2 (GlcA)1 (S)2 <=> DWA-2. G12336 + H2O <=> DWA-2 + N-Acetylgalactosamine 4-sulfate (R07825, EC 3.2.1.35). Catalysed by hyaluronoglucosaminidase: 116340278.
  Molybdoenzyme molybdenum cofactor <=> Thio-molybdenum cofactor. Molybdoenzyme molybdenum cofactor + L-Cysteine + Reduced acceptor + H+ <=> Thio-molybdenum cofactor + L-Alanine + H2O + Acceptor (R11583, EC 2.8.1.9). Catalysed by molybdenum cofactor sulfurtransferase: 116343532.
  3-Methoxy-4-hydroxyphenylacetaldehyde <=> Homovanillate. 3-Methoxy-4-hydroxyphenylacetaldehyde + NAD+ + H2O <=> Homovanillate + NADH + H+ (R04888, EC 1.2.1.5). Catalysed by aldehyde dehydrogenase (NAD(P)+): Aldh-III.
  3-Methoxy-4-hydroxyphenylacetaldehyde <=> Homovanillate. 3-Methoxy-4-hydroxyphenylacetaldehyde + NADP+ + H2O <=> Homovanillate + NADPH + H+ (R04889, EC 1.2.1.5). Catalysed by aldehyde dehydrogenase (NAD(P)+): Aldh-III.
  5-Oxoproline <=> L-Glutamate. ATP + 5-Oxoproline + 2 H2O <=> ADP + Orthophosphate + L-Glutamate (R00251, EC 3.5.2.9). Catalysed by 5-oxoprolinase (ATP-hydrolysing): 116349914.
  Propanoate <=> Propanoyl-CoA. ATP + Propanoate + CoA <=> AMP + Diphosphate + Propanoyl-CoA (R00925, EC 6.2.1.1, 6.2.1.17). Catalysed by acetyl-CoA synthetase: AcCoAS; propionyl-CoA synthetase: 116339518.
  D-Tagatose 6-phosphate <=> D-Tagatose 1,6-bisphosphate. D-Tagatose 6-phosphate + ATP <=> D-Tagatose 1,6-bisphosphate + ADP (R03236, EC 2.7.1.11). Catalysed by 6-phosphofructokinase 1: Pfk.
  D-Tagatose 6-phosphate <=> D-Tagatose 1,6-bisphosphate. CTP + D-Tagatose 6-phosphate <=> CDP + D-Tagatose 1,6-bisphosphate (R03237, EC 2.7.1.11). Catalysed by 6-phosphofructokinase 1: Pfk.
  D-Tagatose 6-phosphate <=> D-Tagatose 1,6-bisphosphate. UTP + D-Tagatose 6-phosphate <=> UDP + D-Tagatose 1,6-bisphosphate (R03238, EC 2.7.1.11). Catalysed by 6-phosphofructokinase 1: Pfk.
  D-Tagatose 6-phosphate <=> D-Tagatose 1,6-bisphosphate. ITP + D-Tagatose 6-phosphate <=> IDP + D-Tagatose 1,6-bisphosphate (R03239, EC 2.7.1.11). Catalysed by 6-phosphofructokinase 1: Pfk.
  D-myo-Inositol 1,4,5-trisphosphate <=> 1D-myo-Inositol 1,4-bisphosphate. D-myo-Inositol 1,4,5-trisphosphate + H2O <=> 1D-myo-Inositol 1,4-bisphosphate + Orthophosphate (R03394, EC 3.1.3.56). Catalysed by inositol polyphosphate 5-phosphatase INPP5A: 5PtaseI; inositol polyphosphate 5-phosphatase INPP5J/K: 116347734.
  1D-myo-Inositol 1,4-bisphosphate <=> myo-Inositol 4-phosphate. 1D-myo-Inositol 1,4-bisphosphate + H2O <=> myo-Inositol 4-phosphate + Orthophosphate (R03393, EC 3.1.3.57). Catalysed by inositol polyphosphate 1-phosphatase: Ipp.
  myo-Inositol 4-phosphate <=> myo-Inositol. myo-Inositol 4-phosphate + H2O <=> myo-Inositol + Orthophosphate (R01186, EC 3.1.3.25). Catalysed by myo-inositol-1(or 4)-monophosphatase: 116340843, 116341009.
